Path2Models BMID000000141068: Pentose and glucuronate interconversions
Organism: Bacillus cereus (strain ZK / E33L)
6 reactions and 11 genes.
The model assigns no subsystems; reactions are grouped by the KEGG pathway of their KEGG reaction, so a group may be only a fragment of its pathway. Arrows are two-way because the pipeline did not curate directions.

1. D-Ribulose-5-phosphate 3-epimerase (MNXR4653_i), EC 5.1.3.1
   D-xylulose 5-phosphate(2-) <-> D-ribulose 5-phosphate(2-)  (intracellular)
   Genes: BCZK3619 or MetaCyc_GHG7_3682_MONOMER

2. UTP:alpha-D-glucose-1-phosphate uridylyltransferase (MNXR37123_i), EC 2.7.7.9
   H(+) + diphosphate(3-) + UDP-D-glucose(2-) <-> H(+) + UTP (3-) + alpha-D-glucose 1-phosphate(2-)  (intracellular)
   Genes: BCZK4650 or MetaCyc_GHG7_4732_MONOMER

3. 5-Dehydro-4-deoxy-D-glucuronate ketol-isomerase (MNXR6566_i), EC 5.3.1.17
   5-dehydro-4-deoxy-D-glucuronate <-> 3-deoxy-D-glycero-hexo-2,5-diulosonate  (intracellular)
   Genes: pE33L466_0343 or MetaCyc_GHG7_5593_MONOMER

4. 2-Dehydro-3-deoxy-D-gluconate:NAD+ 5-oxidoreductase (MNXR6834_i), EC 1.1.1.125, 1.1.1.127
   H(+) + NADH(2-) + 3-deoxy-D-glycero-hexo-2,5-diulosonate <-> 2-dehydro-3-deoxy-D-gluconate + NAD(+)  (intracellular)
   Genes: pE33L466_0344

5. UDP-glucose:NAD+ 6-oxidoreductase (MNXR24865_i), EC 1.1.1.22
   H2O + UDP-D-glucose(2-) + 2 NAD(+) <-> 3 H(+) + 2 NADH(2-) + UDP-alpha-D-glucuronate(3-)  (intracellular)
   Genes: BCZK4894 or MetaCyc_GHG7_4974_MONOMER

6. 2,5-dioxopentanoate:NADP+ 5-oxidoreductase (MNXR5727_i), EC 1.2.1.-, 1.2.1.26, 1.2.1.3
   H2O + NADP(+) + 2,5-dioxopentanoate <-> 2 H(+) + 2-oxoglutarate + NADPH  (intracellular)
   Genes: BCZK2556 or BCZK3263